One subsystem of Gut microbiome atlas model msp_0194, a genome-scale metabolic model of [Clostridium] sp. 42 12 & CAG:75 (metagenomic species pangenome msp_0194): 75 reactions.
The model file names no subsystems; reactions are grouped by the subsystem or pathway that their identifiers have in BiGG, VMH, KEGG or MetaCyc, so a group may be only a fragment of its pathway.

- H2O + ATP → ADP + Phosphate + H+ in the cytosol. ATP phosphohydrolase (protein-secreting) (EC 3.6.1.3, 3.6.1.5, 3.6.1.8, 3.6.1.15, 3.6.3.1, 3.6.3.2, 3.6.3.3, 3.6.3.4, 3.6.3.5, 3.6.3.6, 3.6.3.7, 3.6.3.8, 3.6.3.9, 3.6.3.10, 3.6.3.11, 3.6.3.12, 3.6.3.14, 3.6.3.15, 3.6.3.16, 3.6.3.17, 3.6.3.18, 3.6.3.19, 3.6.3.20, 3.6.3.21, 3.6.3.22, 3.6.3.23, 3.6.3.24, 3.6.3.25, 3.6.3.26, 3.6.3.27, 3.6.3.28, 3.6.3.29, 3.6.3.30, 3.6.3.31, 3.6.3.32, 3.6.3.33, 3.6.3.34, 3.6.3.35, 3.6.3.36, 3.6.3.37, 3.6.3.38, 3.6.3.39, 3.6.3.40, 3.6.3.41, 3.6.3.42, 3.6.3.43, 3.6.3.44, 3.6.3.46, 3.6.3.47, 3.6.3.48, 3.6.3.49, 3.6.3.50, 3.6.3.51, 3.6.3.52, 3.6.3.53, 3.6.4.1, 3.6.4.2, 3.6.4.3, 3.6.4.4, 3.6.4.5, 3.6.4.6, 3.6.4.7, 3.6.4.8, 3.6.4.9, 3.6.4.10, 3.6.4.11, 3.6.1.-), no gene assigned.
- ATP → PPi + cAMP in the cytosol. ATP pyrophosphate-lyase (cyclizing) (EC 4.6.1.1), no gene assigned.
- ATP + AMP ⇌ 2 ADP in the cytosol. ATP:AMP phosphotransferase (EC 2.7.4.3), no gene assigned.
- ATP + CO2 + NH3 ⇌ ADP + H+ + Carbamoylphosphate in the cytosol. ATP:carbamate phosphotransferase (EC 2.7.2.2), no gene assigned.
- H2O + AMP → Phosphate + H+ + Adenosine in the cytosol. Adenosine 5'-monophosphate phosphohydrolase (EC 3.1.3.5, 3.1.3.5), no gene assigned.
- H2O + Adenosine ⇌ D-Ribose + Adenine in the cytosol. Adenosine ribohydrolase (EC 3.2.2.1, 3.2.2.7, 3.2.2.8), no gene assigned.
- H2O + Guanosine ⇌ D-Ribose + Guanine in the cytosol. Guanosine ribohydrolase (EC 3.2.2.1, 3.2.2.8), no gene assigned.
- H2O + Inosine ⇌ D-Ribose + HYXN in the cytosol. Inosine ribohydrolase (EC 3.2.2.1, 3.2.2.2, 3.2.2.8), no gene assigned.
- H2O + Xanthosine ⇌ D-Ribose + XAN in the cytosol. Xanthosine ribohydrolase (EC 3.2.2.1, 3.2.2.8), no gene assigned.
- PRPP + XAN → PPi + XMP in the cytosol. XMP:pyrophosphate phosphoribosyltransferase (EC 2.4.2.22, 2.4.2.8), no gene assigned.
- H2O + NAD + IMP ⇌ NADH + H+ + XMP in the cytosol. IMP:NAD+ oxidoreductase (EC 1.1.1.205), no gene assigned.
- ATP + NH3 + XMP ⇌ PPi + AMP + H+ + GMP in the cytosol. Xanthosine-5'-phosphate:ammonia ligase (AMP-forming) (EC 6.3.4.1, 6.3.5.2), no gene assigned.
- ATP + GMP ⇌ ADP + GDP in the cytosol. ATP:(d)GMP phosphotransferase (EC 2.7.4.8), no gene assigned.
- H2O + GMP → Phosphate + H+ + Guanosine in the cytosol. Guanosine 5'-monophosphate phosphohydrolase (EC 3.1.3.5, 3.1.3.5), no gene assigned.
- Phosphate + H+ + Guanosine ⇌ Guanine + Ribose 1-phosphate in the cytosol. guanosine:orthophosphate ribosyltransferase (EC 2.4.2.1, 2.4.2.15), no gene assigned.
- PRPP + Guanine → PPi + GMP in the cytosol. GMP:pyrophosphate phosphoribosyltransferase (EC 2.4.2.7, 2.4.2.8, 2.4.2.22), no gene assigned.
- H2O + H+ + Guanine → NH3 + XAN in the cytosol. Guanine aminohydrolase (EC 3.5.4.3), no gene assigned.
- Phosphate + H+ + Xanthosine ⇌ XAN + Ribose 1-phosphate in the cytosol. Xanthosine:orthophosphate ribosyltransferase (EC 2.4.2.1), no gene assigned.
- Phosphate + H+ + Adenosine ⇌ Adenine + Ribose 1-phosphate in the cytosol. Adenosine:orthophosphate ribosyltransferase (EC 2.4.2.1), no gene assigned.
- PRPP + Adenine → PPi + AMP in the cytosol. AMP:pyrophosphate phosphoribosyltransferase (EC 2.4.2.7, 2.4.2.8), no gene assigned.
- H2O + H+ + Adenine → NH3 + HYXN in the cytosol. Adenine aminohydrolase (EC 3.5.4.2), no gene assigned.
- PRPP + HYXN → PPi + IMP in the cytosol. IMP:pyrophosphate phosphoribosyltransferase (EC 2.4.2.8), no gene assigned.
- H2O + IMP → Phosphate + H+ + Inosine in the cytosol. Inosine 5'-monophosphate phosphohydrolase (EC 3.1.3.5, 3.1.3.5), no gene assigned.
- Phosphate + H+ + Inosine ⇌ HYXN + Ribose 1-phosphate in the cytosol. inosine:orthophosphate ribosyltransferase (EC 2.4.2.1, 2.4.2.15), no gene assigned.
- Phosphate + H+ + Deoxyinosine ⇌ HYXN + deoxyribose-1-phosphate in the cytosol. Deoxyinosine:orthophosphate ribosyltransferase (EC 2.4.2.1, 2.4.2.4), no gene assigned.
- Phosphate + H+ + Deoxyguanosine ⇌ Guanine + deoxyribose-1-phosphate in the cytosol. Deoxyguanosine:orthophosphate ribosyltransferase (EC 2.4.2.1, 2.4.2.4), no gene assigned.
- Phosphate + H+ + Deoxyadenosine ⇌ Adenine + deoxyribose-1-phosphate in the cytosol. Deoxyadenosine:orthophosphate ribosyltransferase (EC 2.4.2.1, 2.4.2.4), no gene assigned.
- H2O + IMP ⇌ FAICAR in the cytosol. IMP 1,2-hydrolase (decyclizing) (EC 3.5.4.10), no gene assigned.
- GTP + L-Aspartate + IMP ⇌ Phosphate + GDP + 2 H+ + Adenylosuccinate in the cytosol. IMP:L-aspartate ligase (GDP-forming) (EC 6.3.4.4), no gene assigned.
- Adenylosuccinate ⇌ AMP + Fumarate in the cytosol. N6-(1,2-Dicarboxyethyl)AMP AMP-lyase (EC 4.3.2.2), no gene assigned.
- SAICAR ⇌ Fumarate + AICAR in the cytosol. 1-(5'-Phosphoribosyl)-5-amino-4-(N-succinocarboxamide)-imidazole (EC 4.3.2.2), no gene assigned.
- 10-Formyltetrahydrofolate + AICAR → Tetrahydrofolate + FAICAR in the cytosol. 10-Formyltetrahydrofolate:5'-phosphoribosyl-5-amino-4- (EC 2.1.2.3), no gene assigned.
- H2O + ATP + L-Glutamine + XMP → PPi + AMP + L-Glutamate + H+ + GMP in the cytosol. Xanthosine-5'-phosphate:L-glutamine amido-ligase (AMP-forming) (EC 6.3.5.2), no gene assigned.
- H2O + XMP → Phosphate + H+ + Xanthosine in the cytosol. Xanthosine 5'-phosphate phosphohydrolase (EC 3.1.3.5, 3.1.3.5), no gene assigned.
- H2O + AppppA → ATP + AMP in the cytosol. P1,P4-Bis(5'-adenosyl) tetraphosphate nucleotidohydrolase (EC 3.6.1.17), no gene assigned.
- ATP + GDP ⇌ ADP + GTP in the cytosol. ATP:nucleoside-diphosphate phosphatransferase (EC 2.7.4.6), no gene assigned.
- ATP + NDP ⇌ ADP + NTP in the cytosol. ATP:nucleoside-diphosphate phosphatransferase (EC 2.7.4.6), no gene assigned.
- H2O + GTP → PPi + GMP in the cytosol. Guanosine 5'-triphosphate pyrophosphohydrolase (EC 3.6.1.8, 3.6.1.19), no gene assigned.
- ATP + GTP → AMP + Guanosine 5'-triphosphate,3'-diphosphate in the cytosol. ATP:GTP 3'-pyrophosphotransferase (EC 2.7.6.5), no gene assigned.
- H2O + Guanosine 5'-triphosphate,3'-diphosphate → Phosphate + H+ + Guanosine 3',5'-bis(diphosphate) in the cytosol. Guanosine 3'-diphosphate 5'-triphosphate 5'-phosphohydrolase (EC 3.6.1.11, 3.6.1.40), no gene assigned.
- H2O + Guanosine 3',5'-bis(diphosphate) → PPi + GDP in the cytosol. Guanosine-3',5'-bis(diphosphate) 3'-pyrophosphohydrolase (EC 3.1.7.2), no gene assigned.
- GDP + Phosphoenolpyruvate → Pyruvate + GTP in the cytosol. GTP:pyruvate O2-phosphotransferase (EC 2.7.1.40), no gene assigned.
- GTP → PPi + cGMP in the cytosol. GTP pyrophosphate-lyase (cyclizing) (EC 4.6.1.1, 4.6.1.2), no gene assigned.
- ATP + Sulfate + H+ → PPi + APS in the cytosol. ATP:sulfate adenylyltransferase (EC 2.7.7.4), no gene assigned.
- ATP + APS → ADP + 3-phosphoadenylylsulfate in the cytosol. ATP:adenylylsulfate 3'-phosphotransferase (EC 2.7.1.25), no gene assigned.
- ATP + IDP ⇌ ADP + ITP in the cytosol. ATP:nucleoside-diphosphate phosphatransferase (EC 2.7.4.6), no gene assigned.
- H2O + ITP → PPi + IMP in the cytosol. Inosine 5'-triphosphate pyrophosphohydrolase (EC 3.6.1.8, 3.6.1.19), no gene assigned.
- H2O + ADPribose → AMP + ribose-5-phosphate in the cytosol. ADPribose ribophosphohydrolase (EC 3.6.1.13), no gene assigned.
- H2O + L-Glutamine + PRPP → PPi + L-Glutamate + 5-Phosphoribosylamine in the cytosol. 5-Phosphoribosylamine:pyrophosphate phosphoribosyltransferase (EC 2.4.2.14), no gene assigned.
- ATP + Glycine + 5-Phosphoribosylamine → ADP + Phosphate + H+ + GAR in the cytosol. 5-Phospho-D-ribosylamine:glycine ligase (ADP-forming) (EC 6.3.4.13), no gene assigned.
- 10-Formyltetrahydrofolate + GAR → H+ + Tetrahydrofolate + N-Formyl-GAR in the cytosol. 10-Formyltetrahydrofolate:5'-phosphoribosylglycinamide (EC 2.1.2.2), no gene assigned.
- H2O + ATP + L-Glutamine + N-Formyl-GAR → ADP + Phosphate + L-Glutamate + H+ + 5'-Phosphoribosylformylglycinamidine in the cytosol. 5'-Phosphoribosylformylglycinamide:L-glutamine amido-ligase (EC 6.3.5.3), no gene assigned.
- ATP + 5'-Phosphoribosylformylglycinamidine ⇌ ADP + Phosphate + H+ + AIR in the cytosol. 2-(Formamido)-N1-(5-phosphoribosyl)acetamidine cyclo-ligase (EC 6.3.3.1), no gene assigned.
- ATP + H2CO3 + AIR → ADP + Phosphate + 2 H+ + 5-phosphoribosyl-5-carboxyaminoimidazole in the cytosol. 5-amino-1-(5-phospho-D-ribosyl)imidazole:carbon-dioxide ligase (EC 6.3.4.18), no gene assigned.
- H2O + GppppG → GTP + GMP in the cytosol. P1,P4-Bis(5'-nucleosyl)-tetraphosphate nucleotidohydrolase (EC 3.6.1.17), no gene assigned.
- H2O + 2 H+ + Allantoate → CO2 + NH3 + Ureidoglycine in the cytosol. allantoate amidinohydrolase (decarboxylating) (EC 3.5.3.9), no gene assigned.
- H2O + XppppX → XMP + XTP in the cytosol. P1,P4-Bis(5'-nucleosyl)-tetraphosphate nucleotidohydrolase (EC 3.6.1.17), no gene assigned.
- H2O + XTP → PPi + XMP in the cytosol. XTP pyrophosphohydrolase (EC 3.6.1.19), no gene assigned.
- ATP + dIDP ⇌ ADP + dITP in the cytosol. ATP:nucleoside-diphosphate phosphatransferase (EC 2.7.4.6), no gene assigned.
- H2O + dITP → PPi + dIMP in the cytosol. 2'-Deoxyinosine-5'-triphosphate pyrophosphohydrolase (EC 3.6.1.19), no gene assigned.
- H2O + 2',3'-Cyclic AMP → 3'-AMP in the cytosol. 2',3'-Cyclic AMP 3'-nucleotidohydrolase (EC 3.1.4.16), no gene assigned.
- H2O + 3'-AMP → Phosphate + H+ + Adenosine in the cytosol. 3'-Adenosine monophosphate phosphohydrolase (EC 3.1.3.6), no gene assigned.
- PRPP + 5-Amino-4-imidazolecarboxyamide → PPi + AICAR in the cytosol. 1-(5'-Phosphoribosyl)-5-amino-4-imidazolecarboxamide:pyrophosphate (EC 2.4.2.7), no gene assigned.
- ATP + L-Aspartate + 5'-Phosphoribosyl-4-carboxy-5-aminoimidazole → ADP + Phosphate + 2 H+ + SAICAR in the cytosol. 1-(5-Phosphoribosyl)-5-amino-4-carboxyimidazole:L-aspartate ligase (EC 6.3.2.6), no gene assigned.
- H2O + 2',3'-Cyclic GMP → Gp in the cytosol. 2',3'-Cyclic GMP 3'-nucleotidohydrolase (EC 3.1.4.16), no gene assigned.
- H2O + Gp → Phosphate + H+ + Guanosine in the cytosol. Guanosine 3'-phosphate phosphohydrolase (EC 3.1.3.6), no gene assigned.
- H+ + 5-Hydroxy-2-oxo-4-ureido-2,5-dihydro-1H-imidazole-5-carboxylate → CO2 + Allantoin in the cytosol. rxn04456 (EC 4.1.1.-), no gene assigned.
- 5'-Phosphoribosyl-4-carboxy-5-aminoimidazole → H+ + 5-phosphoribosyl-5-carboxyaminoimidazole in the cytosol. 5-carboxyamino-1-(5-phospho-D-ribosyl)imidazole carboxymutase (EC 5.4.99.18), no gene assigned.
- GTP + trdrd → H2O + dGTP + trdox in the cytosol. Ribonucleotide reductase: GTP (EC 1.17.4.2), no gene assigned.
- H2O + dGTP → PPi + dGMP in the cytosol. 2'-Deoxyguanosine 5'-triphosphate pyrophosphohydrolase (EC 3.6.1.19), no gene assigned.
- H2O + dGMP → Phosphate + H+ + Deoxyguanosine in the cytosol. 2'-Deoxyguanosine 5'-monophosphate phosphohydrolase (EC 3.1.3.5, 3.1.3.5), no gene assigned.
- H+ + Deoxyguanosine + Triphosphate → H2O + dGTP in the cytosol. dGTP triphosphohydrolase (EC 3.1.5.1), no gene assigned.
- ATP + dGDP ⇌ ADP + dGTP in the cytosol. ATP:nucleoside-diphosphate phosphatransferase (EC 2.7.4.6), no gene assigned.
- ATP + dGMP ⇌ ADP + dGDP in the cytosol. ATP:(d)GMP phosphotransferase (EC 2.7.4.12, 2.7.4.8), no gene assigned.
- Phosphoenolpyruvate + dGDP → Pyruvate + dGTP in the cytosol. dATP:pyruvate O2-phosphotransferase (EC 2.7.1.40), no gene assigned.

Subsystem: Purine metabolism